Nucleotide interconversion in an organism or community that the file does not name
Subsystem of MegaModel for ASV00410;seqs=51580;samples=142 from 2 members (ModelSEED/MicrobiomeNotebooks), a genome-scale metabolic model of an organism or community that the file does not name. It holds 16 reactions and 11 genes.
The model file names no subsystems; reactions are grouped by the subsystem or pathway that their identifiers have in BiGG, VMH, KEGG or MetaCyc, so a group may be only a fragment of its pathway.

reaction | equation | compartment | EC | gene rule | PMID
2,3-Cyclic UMP 3-nucleotidohydrolase | 2,3-cyclic UMP(1-) + H2O → 3-UMP(2-) + H+ | cytosol | 3.1.4.16 | g.24438.CDS.1171 or g.24438.CDS.1441 | -
2,3-Cyclic CMP 3-nucleotidohydrolase | 2,3-Cyclic CMP + H2O → 3-cmp + H+ | cytosol | 3.1.4.16 | g.24438.CDS.1171 or g.24438.CDS.1441 | -
2,3-Cyclic AMP 3-nucleotidohydrolase | 2,3-Cyclic AMP + H2O → 3-AMP(2-) + H+ | cytosol | 3.1.4.16 | g.24438.CDS.1171 or g.24438.CDS.1441 | -
2,3-Cyclic GMP 3-nucleotidohydrolase | 2,3-Cyclic GMP + H2O → 3-GMP + H+ | cytosol | 3.1.4.16 | g.24438.CDS.1171 or g.24438.CDS.1441 | -
adenylate kinase (dTTP) | dTTP + AMP ⇌ dTDP + ADP | cytosol | - | 1127131.3.314_17.peg | -
adenylate kinase (dUTP) | dUTP + AMP ⇌ dUDP + ADP | cytosol | - | 1127131.3.314_17.peg | -
ATP:dUMP Phosphotransferase | ATP + dUMP ⇌ ADP + dUDP | cytosol | 3.2.1.18 | g.24438.CDS.309 or g.24438.CDS.974 or g.24438.CDS.1650 | -
adenylate kinase (CTP) | CTP + AMP ⇌ CDP + ADP | cytosol | - | 1127131.3.314_17.peg | -
adenylate kinase (dATP) | dATP + AMP ⇌ dADP + ADP | cytosol | - | 1127131.3.314_17.peg | -
ATP:AMP Phosphotransferase Ec:2.7.4.11 | ATP + dAMP(2-) ⇌ ADP + dADP | cytosol | 2.7.4.11 | g.24438.CDS.142 | -
adenylate kinase (dCTP) | dCTP + AMP ⇌ dCDP + ADP | cytosol | - | 1127131.3.314_17.peg | -
adenylate kinase (dGTP) | dGTP + AMP ⇌ dGDP + ADP | cytosol | - | 1127131.3.314_17.peg | -
ITPcytidine 5-phosphotransferase | ITP(3-) + Cytidine → IDP(3-) + CMP + H+ | cytosol | 2.7.4.14 | g.24438.CDS.146 | -
UTPcytidine 5-phosphotransferase | Cytidine + UTP → CMP + H+ + UDP | cytosol | 2.7.1.48 | g.24438.CDS.1638 | -
Uridine triphosphate:AMP phosphotransferase | AMP + UTP ⇌ ADP + UDP | cytosol | 2.7.4.10 | 1127131.3.314_17.peg | -
ATP:Deoxyguanosine 5-Phosphotransferase | ATP + Deoxyguanosine → ADP + dGMP + H+ | cytosol | 2.7.1.113 | ((g.24438.CDS.1495 or g.24438.CDS.989) and (g.24438.CDS.1495 or g.24438.CDS.989)) or g.24438.CDS.989 or g.24438.CDS.1495 | -

Genes: g.24438.CDS.1171, g.24438.CDS.1441, 1127131.3.314_17.peg, g.24438.CDS.146, g.24438.CDS.1638, g.24438.CDS.309, g.24438.CDS.974, g.24438.CDS.1650, g.24438.CDS.142, g.24438.CDS.1495, g.24438.CDS.989